auto (LikeScience/finding-community-objective-functions): Galactose metabolism
Organism: an organism or community that the file does not name
3 reactions and 3 genes.
The model file names no subsystems; reactions are grouped by the subsystem or pathway that their identifiers have in BiGG, VMH, KEGG or MetaCyc, so a group may be only a fragment of its pathway.

- ATP + D-Tagatose 6-phosphate <=> ADP + D-Tagatose 1,6-biphosphate in the cytosol. ATP:D-tagatose-6-phosphate 1-phosphotransferase (EC 2.7.1.11, 2.7.1.144, 2.7.1.56), no gene assigned. GENE_LIST: ((CAETHG_RS03075) or (CAETHG_RS12015)) or (() and (CAETHG_RS00685));Gene Name: ((CAETHG_RS03075) or (CAETHG_RS12015)) or (() and (CAETHG_RS00685));Enzyme Name: ATP:D-tagatose-6-phosphate 1-phosphotransferase_c0;EC: Unknown
- UDP-glucose <=> UDP-galactose in the cytosol. UDPglucose 4-epimerase (EC 5.1.3.2), encoded by CAETHG_RS01225 or CAETHG_RS15175. GENE_LIST: (CAETHG_RS01225) or (CAETHG_RS15175);Gene Name: (CAETHG_RS01225) or (CAETHG_RS15175);Enzyme Name: UDPglucose 4-epimerase_c0;EC: Unknown
- UDP-galactose <=> UDP-D-galacto-1,4-furanose in the cytosol. UDP-D-galactopyranose furanomutase (EC 5.4.99.9), encoded by CAETHG_RS06005. GENE_LIST: CAETHG_RS06005;Gene Name: CAETHG_RS06005;Enzyme Name: UDP-D-galactopyranose furanomutase_c0;EC: Unknown